One subsystem of SRR9274651.asm1 (Gibbons-Lab/2021_microbiome_course_data), a genome-scale metabolic model of an organism or community that the file does not name: 12 reactions and 16 genes.
The model file names no subsystems; reactions are grouped by the subsystem or pathway that their identifiers have in BiGG, VMH, KEGG or MetaCyc, so a group may be only a fragment of its pathway.

1. L-arginine transport via ABC system, EC 3.6.3.21
   L-Arginine [extracellular space] + ATP [cytosol] + H2O [cytosol] => ADP [cytosol] + L-Arginine [cytosol] + H+ [cytosol] + Phosphate [cytosol]
   Genes: k141_11_98 or k141_11_99 or k141_12_123 or (k141_11_98 and k141_11_99) or (k141_11_96 and k141_11_98 and k141_11_99)
   Rhea 29879, 29880; MetaNetX MNXR95952

2. L-asparagine transport via ABC system
   L-Asparagine [extracellular space] + ATP [cytosol] + H2O [cytosol] => ADP [cytosol] + L-Asparagine [cytosol] + H+ [cytosol] + Phosphate [cytosol]
   Genes: k141_11_98 or k141_11_99 or k141_12_123
   MetaNetX MNXR96065

3. Glycine transport via ABC system
   ATP [cytosol] + Glycine [extracellular space] + H2O [cytosol] => ADP [cytosol] + Glycine [cytosol] + H+ [cytosol] + Phosphate [cytosol]
   Genes: k141_11_98 or k141_11_99 or k141_12_123
   MetaNetX MNXR100367

4. L-lysine transport via ABC system, EC 3.6.3.21
   ATP [cytosol] + H2O [cytosol] + L-Lysine [extracellular space] => ADP [cytosol] + H+ [cytosol] + L-Lysine [cytosol] + Phosphate [cytosol]
   Genes: k141_11_171 or k141_11_98 or k141_11_99 or k141_12_123
   Rhea 29887, 29888; MetaNetX MNXR101265

5. NAabc
   ATP [cytosol] + H2O [cytosol] + Sodium [extracellular space] => ADP [cytosol] + H+ [cytosol] + Sodium [cytosol] + Phosphate [cytosol]
   Genes: k141_10_70 or k141_10_81 or k141_1_177

6. NO3abc
   ATP [cytosol] + H2O [cytosol] + Nitrate [extracellular space] => ADP [cytosol] + H+ [cytosol] + Nitrate [cytosol] + Phosphate [cytosol]
   Genes: k141_10_204

7. PHEabc
   ATP [cytosol] + H2O [cytosol] + L-Phenylalanine [extracellular space] => ADP [cytosol] + H+ [cytosol] + L-Phenylalanine [cytosol] + Phosphate [cytosol]
   Genes: k141_11_98 or k141_11_99 or k141_12_123

8. Raffinose transport via ABC system (import)
   ATP [cytosol] + H2O [cytosol] + Raffinose [extracellular space] => ADP [cytosol] + H+ [cytosol] + Phosphate [cytosol] + Raffinose [cytosol]
   Genes: k141_9_14 and k141_9_15
   MetaNetX MNXR103417

9. L-serine transport via ABC system
   ATP [cytosol] + H2O [cytosol] + L-Serine [extracellular space] => ADP [cytosol] + H+ [cytosol] + Phosphate [cytosol] + L-Serine [cytosol]
   Genes: k141_11_98 or k141_11_99 or k141_12_123
   MetaNetX MNXR104351

10. L-threonine transport via ABC system
   ATP [cytosol] + H2O [cytosol] + L-Threonine [extracellular space] => ADP [cytosol] + H+ [cytosol] + Phosphate [cytosol] + L-Threonine [cytosol]
   Genes: k141_11_98 or k141_11_99 or k141_12_123 or (k141_11_245 and k141_11_246 and k141_11_247 and k141_11_248 and k141_11_249)
   MetaNetX MNXR104849

11. TRPabc
   ATP [cytosol] + H2O [cytosol] + L-Tryptophan [extracellular space] => ADP [cytosol] + H+ [cytosol] + Phosphate [cytosol] + L-Tryptophan [cytosol]
   Genes: k141_11_98 or k141_11_99 or k141_12_123

12. TYRabc
   ATP [cytosol] + H2O [cytosol] + L-Tyrosine [extracellular space] => ADP [cytosol] + H+ [cytosol] + Phosphate [cytosol] + L-Tyrosine [cytosol]
   Genes: k141_11_98 or k141_11_99 or k141_12_123

Genes: k141_11_98, k141_11_99, k141_12_123, k141_11_96, k141_11_171, k141_10_70, k141_10_81, k141_1_177, k141_10_204, k141_9_14, k141_9_15, k141_11_245, k141_11_246, k141_11_247, k141_11_248, k141_11_249

Subsystem: ATP-driven transport